Lactobacillus sakei subsp. sakei 23K (Tjmoutinho/Lactobacillus): Valine, leucine and isoleucine degradation
Organism: Latilactobacillus sakei subsp. sakei 23K
5 reactions and 1 gene.
The model file names no subsystems; reactions are grouped by the subsystem or pathway that their identifiers have in BiGG, VMH, KEGG or MetaCyc, so a group may be only a fragment of its pathway.

1. acetyl-CoA:propanoyl-CoA 2-C-acetyltransferase, EC 2.3.1.16, 2.3.1.9
   Acetyl-CoA + Propionyl-CoA <=> CoA + 2-Methylacetoacetyl-CoA  (cytosol)
   Genes: 314315_._12_._peg_._1449

2. (2S,3S)-3-hydroxy-2-methylbutanoyl-CoA:NAD+ oxidoreductase, EC 1.1.1.178, 1.1.1.35
   NADH + H+ + 2-Methylacetoacetyl-CoA => NAD + 2-methyl-3-hydroxy-butyryl-CoA  (cytosol)

3. (2S,3S)-3-Hydroxy-2-methylbutanoyl-CoA hydro-liase, EC 4.2.1.17
   2-methyl-3-hydroxy-butyryl-CoA => H2O + Tiglyl-CoA  (cytosol)

4. L-leucine:NAD+ oxidoreductase(deaminating), EC 1.4.1.9
   H2O + NAD + L-Leucine => NADH + NH3 + H+ + 4MOP  (cytosol)

5. L-Leucine:2-oxoglutarate aminotransferase, EC 2.6.1.42, 2.6.1.6, 2.6.1.67
   2-Oxoglutarate + L-Leucine => L-Glutamate + 4MOP  (cytosol)